blankName (SysBioChalmers/Yarrowia_Multifactor): Citrate cycle (TCA cycle)
Organism: Yarrowia lipolytica CLIB122
27 reactions and 21 genes.

reaction | equation | compartment | EC | gene rule | PMID
citrate to cis-aconitate(3-), cytoplasmic | citrate + 1.03539 prot_Q6C9P6 -> H2O + cis-aconitate | cytoplasm | - | YALI0D09361g | - Closed in the default model.
spontaneous cis-aconitate(3-) to trans-aconitate | cis-aconitate -> trans-aconitate | cytoplasm | - | - | -
spontaneous cis-aconitate(3-) to trans-aconitate (reversible) | trans-aconitate -> cis-aconitate | cytoplasm | - | - | -
isocitrate dehydrogenase (NADP) | NADP(+) + isocitrate + 0.178877 prot_Q6C2Y4 -> NADPH + 2-oxoglutarate + CO2 | cytoplasm | - | YALI0F04095g | - Closed in the default model.
isocitrate dehydrogenase (NADP+), peroxisomal | isocitrate [peroxisome] + NADP(+) [peroxisome] + 0.178877 prot_Q6C2Y4 [cytoplasm] -> 2-oxoglutarate [peroxisome] + CO2 [peroxisome] + NADPH [peroxisome] | several | - | YALI0F04095g | - Closed in the default model.
pyruvate carboxylase | ATP + bicarbonate + pyruvate + 0.60369 prot_Q6CAV2 -> H+_p+1 + ADP + oxaloacetate + phosphate | cytoplasm | - | YALI0C24101g | -
pyruvate dehydrogenase | NAD [mitochondrion] + pyruvate [mitochondrion] + CoA [mitochondrion] + 0.0248965 prot_Q6C0Y7 [cytoplasm] + 0.0205721 prot_Q6C4G4 [cytoplasm] + 0.0261443 prot_Q6C812 [cytoplasm] + 0.0303406 prot_Q6C8C6 [cytoplasm] + 0.0250149 prot_Q6CF67 [cytoplasm] -> H+_p+1 [mitochondrion] + NADH [mitochondrion] + CO2 [mitochondrion] + acetyl-CoA [mitochondrion] | several | - | YALI0E27005g and YALI0F20702g and YALI0D20768g and YALI0B09845g and YALI0D23683g | -
oxoglutarate dehydrogenase (lipoamide) | 2-oxoglutarate [mitochondrion] + H+_p+1 [mitochondrion] + lipoamide [mitochondrion] + 0.169842 prot_Q6C3M8 [cytoplasm] + 0.0729137 prot_Q6C5L8 [cytoplasm] + 0.0792772 prot_Q6C8C6 [cytoplasm] -> CO2 [mitochondrion] + S(8)-succinyldihydrolipoamide [mitochondrion] | several | - | YALI0E33517g and YALI0E16929g and YALI0D20768g | -
oxoglutarate dehydrogenase (dihydrolipoamide S-succinyltransferase) | CoA [mitochondrion] + S(8)-succinyldihydrolipoamide [mitochondrion] + 0.169842 prot_Q6C3M8 [cytoplasm] + 0.0729137 prot_Q6C5L8 [cytoplasm] + 0.0792772 prot_Q6C8C6 [cytoplasm] -> succinyl-CoA [mitochondrion] + dihydrolipoamide [mitochondrion] | several | - | YALI0E33517g and YALI0E16929g and YALI0D20768g | -
succinate-CoA ligase (ADP-forming) | succinyl-CoA [mitochondrion] + ADP [mitochondrion] + phosphate [mitochondrion] + 0.0474848 prot_Q6C4S9 [cytoplasm] + 0.0649876 prot_Q6CA97 [cytoplasm] -> ATP [mitochondrion] + CoA [mitochondrion] + succinate [mitochondrion] | several | - | YALI0D04741g and YALI0E24013g | -
succinate dehydrogenase (ubiquinone-6) | ubiquinone-6 [mitochondrion] + succinate [mitochondrion] + 0.00592946 prot_Q6C450 [cytoplasm] + 0.00977405 prot_Q6C823 [cytoplasm] + 0.022232 prot_Q6C9G6 [cytoplasm] + 0.00570536 prot_Q6CGZ0 [cytoplasm] -> ubiquinol-6 [mitochondrion] + fumarate [mitochondrion] | several | - | YALI0A14784g and YALI0D11374g and YALI0E29667g and YALI0D23397g | -
succinate dehydrogenase (ubiquinone-6) (reversible) | ubiquinol-6 [mitochondrion] + fumarate [mitochondrion] + 0.0015207 prot_Q6C450 [cytoplasm] + 0.0025067 prot_Q6C823 [cytoplasm] + 0.00570171 prot_Q6C9G6 [cytoplasm] + 0.00146322 prot_Q6CGZ0 [cytoplasm] -> ubiquinone-6 [mitochondrion] + succinate [mitochondrion] | several | - | YALI0A14784g and YALI0D11374g and YALI0E29667g and YALI0D23397g | -
succinate-CoA ligase (ADP-forming) (reversible) | ATP [mitochondrion] + CoA [mitochondrion] + succinate [mitochondrion] + 0.134618 prot_Q6C4S9 [cytoplasm] + 0.184238 prot_Q6CA97 [cytoplasm] -> succinyl-CoA [mitochondrion] + ADP [mitochondrion] + phosphate [mitochondrion] | several | - | YALI0D04741g and YALI0E24013g | -
fumarase | H2O [mitochondrion] + fumarate [mitochondrion] + 0.0127838 prot_Q6CCT2 [cytoplasm] -> (S)-malate [mitochondrion] | several | - | YALI0C06776g | -
fumarase (reversible) | (S)-malate [mitochondrion] + 0.0319595 prot_Q6CCT2 [cytoplasm] -> H2O [mitochondrion] + fumarate [mitochondrion] | several | - | YALI0C06776g | -
ATP-citrate lyase | ATP + citrate + CoA + 0.111549 prot_Q6CEE9 -> ADP + oxaloacetate + phosphate + acetyl-CoA | cytoplasm | - | YALI0B16192g | -
spontaneous cis-aconitate(3-) to trans-aconitate | cis-aconitate -> trans-aconitate | mitochondrion | - | - | -
spontaneous cis-aconitate(3-) to trans-aconitate (reversible) | trans-aconitate -> cis-aconitate | mitochondrion | - | - | -
citrate to cis-aconitate(3-) (reversible) | H2O [mitochondrion] + cis-aconitate [mitochondrion] + 0.0763747 prot_Q6C9P6 [cytoplasm] -> citrate [mitochondrion] | several | - | YALI0D09361g | -
citrate to cis-aconitate(3-) | citrate [mitochondrion] + 1.03539 prot_Q6C9P6 [cytoplasm] -> H2O [mitochondrion] + cis-aconitate [mitochondrion] | several | - | YALI0D09361g | -
citrate to cis-aconitate(3-) (reversible) | H2O [mitochondrion] + cis-aconitate [mitochondrion] + 0.0488509 prot_Q6C5V2 [cytoplasm] -> citrate [mitochondrion] | several | - | YALI0E14949g | -
citrate to cis-aconitate(3-) | citrate [mitochondrion] + 0.683783 prot_Q6C5V2 [cytoplasm] -> H2O [mitochondrion] + cis-aconitate [mitochondrion] | several | - | YALI0E14949g | -
isocitrate dehydrogenase | NADP(+) [mitochondrion] + isocitrate [mitochondrion] + 0.178877 prot_Q6C2Y4 [cytoplasm] -> NADPH [mitochondrion] + 2-oxoglutarate [mitochondrion] + CO2 [mitochondrion] | several | - | YALI0F04095g | -
isocitrate dehydrogenase (reversible) | NADPH [mitochondrion] + 2-oxoglutarate [mitochondrion] + CO2 [mitochondrion] + 0.178877 prot_Q6C2Y4 [cytoplasm] -> NADP(+) [mitochondrion] + isocitrate [mitochondrion] | several | - | YALI0F04095g | -
isocitrate dehydrogenase (NAD+) | NAD [mitochondrion] + isocitrate [mitochondrion] + 0.285898 prot_Q6C6Z1 [cytoplasm] + 0.286694 prot_Q6CA33 [cytoplasm] -> 2-oxoglutarate [mitochondrion] + H+_p+1 [mitochondrion] + NADH [mitochondrion] + CO2 [mitochondrion] | several | - | YALI0E05137g and YALI0D06303g | -
fumarase, cytoplasmic | fumarate + H2O + 0.0127838 prot_Q6CCT2 -> (S)-malate | cytoplasm | - | YALI0C06776g | -
fumarase, cytoplasmic (reversible) | (S)-malate + 0.0319595 prot_Q6CCT2 -> fumarate + H2O | cytoplasm | - | YALI0C06776g | -